Cysteine Metabolism in Corynebacterium phoceense MC1
Subsystem of EMBL GEMs Corynebacterium phoceense MC1, a genome-scale metabolic model of Corynebacterium phoceense MC1. It holds 8 reactions and 11 genes.
The model file names no subsystems; reactions are grouped by the subsystem or pathway that their identifiers have in BiGG, VMH, KEGG or MetaCyc, so a group may be only a fragment of its pathway.

- Cys-Gly + H2O => L-Cysteine + Glycine in the cytosol. Alanyl aminopeptidase (cys-gly) (EC 3.4.13.18), encoded by pepN or BN9444_RS11210.
- 2-Oxoglutarate + L-Cysteine <=> L-Glutamate + Mercaptopyruvate in the cytosol. Cysteine transaminase (EC 2.6.1.3), encoded by dapC.
- ATP + GTP + H2O + Sulfate => Adenosine 5'-phosphosulfate + GDP + Phosphate + Diphosphate in the cytosol. Sulfate adenyltransferase (EC 2.7.7.4), encoded by tuf or (cysD and BN9444_RS01050).
- Adenosine 5'-phosphosulfate + ATP => ADP + H+ + 3'-Phosphoadenylyl sulfate in the cytosol. Adenylyl-sulfate kinase (EC 2.7.1.25), encoded by cysD and BN9444_RS01050.
- 3'-Phosphoadenylyl sulfate + Reduced thioredoxin => 2 H+ + Adenosine 3',5'-bisphosphate + Sulfite + Oxidized thioredoxin in the cytosol. Phosphoadenylyl-sulfate reductase (thioredoxin) (EC 1.8.4.8), encoded by BN9444_RS01060 or trxA.
- H2O + Adenosine 3',5'-bisphosphate => AMP + Phosphate in the cytosol. 3',5'-bisphosphate nucleotidase (EC 3.1.3.7), encoded by BN9444_RS05025.
- Acetyl-CoA + L-Serine <=> O-Acetyl-L-serine + CoA in the cytosol. Serine O-acetyltransferase (EC 2.3.1.30), encoded by epsC.
- O-Acetyl-L-serine + Hydrogen sulfide => Acetate + L-Cysteine + H+ in the cytosol. Cysteine synthase (EC 2.5.1.65), encoded by cysK.

Genes: cysD, BN9444_RS01050, pepN, BN9444_RS11210, BN9444_RS05025, cysK, dapC, BN9444_RS01060, trxA, tuf, epsC